Path2Models BMID000000141428: Folate biosynthesis
Organism: Bordetella pertussis (strain Tohama I / ATCC BAA-589 / NCTC 13251)
23 reactions and 19 genes.
The model assigns no subsystems; reactions are grouped by the KEGG pathway of their KEGG reaction, so a group may be only a fragment of its pathway. Arrows are two-way because the pipeline did not curate directions.

1. dihydrofolate:NAD+ oxidoreductase, EC 1.5.1.3
   H(+) + NADH(2-) + folate <=> dihydrofolate(2-) + NAD(+)  (intracellular)
   Genes: BP3155

2. 5,6,7,8-tetrahydrofolate:NAD+ oxidoreductase, EC 1.5.1.3
   H(+) + NADH(2-) + dihydrofolate(2-) <=> (6S)-5,6,7,8-tetrahydrofolate + NAD(+)  (intracellular)
   Genes: BP3155

3. 5,6,7,8-tetrahydrofolate:NAD+ oxidoreductase, EC 1.5.1.3
   2 H(+) + 2 NADH(2-) + folate <=> (6S)-5,6,7,8-tetrahydrofolate + 2 NAD(+)  (intracellular)
   Genes: BP3155

4. 5,6,7,8-tetrahydrofolate:NADP+ oxidoreductase, EC 1.5.1.3
   H(+) + dihydrofolate(2-) + NADPH <=> NADP(+) + (6S)-5,6,7,8-tetrahydrofolate  (intracellular)
   Genes: BP3155 or MetaCyc_BP3155_MONOMER

5. dihydrofolate:NADP+ oxidoreductase, EC 1.5.1.3
   H(+) + NADPH + folate <=> dihydrofolate(2-) + NADP(+)  (intracellular)
   Genes: BP3155

6. 7,8-dihydropteroate:L-glutamate ligase (ADP-forming), EC 6.3.2.12, 6.3.2.17
   H(+) + dihydrofolate(2-) + ADP + phosphate <=> ATP + L-glutamate + 7,8-dihydropteroate  (intracellular)
   Genes: BP1412 or MetaCyc_BP1412_MONOMER

7. 2-amino-4-hydroxy-6-hydroxymethyl-7,8-dihydropteridine-diphosphate:4-aminobenzoate 2-amino-4-hydroxydihydropteridine-6-methenyltransferase, EC 2.5.1.15
   2-Amino-4-hydroxy-6-hydroxymethyl-7,8-dihydropteridine diphosphate + 4-aminobenzoate <=> diphosphate(3-) + 7,8-dihydropteroate  (intracellular)
   Genes: BP1076 or MetaCyc_BP1076_MONOMER

8. 2-amino-4-hydroxy-6-hydroxymethyl-7,8-dihydropteridine:4-aminobenzoate 2-amino-4-hydroxydihydropteridine-6-methenyltransferase, EC 2.5.1.15
   H2O + 7,8-dihydropteroate <=> 4-aminobenzoate + 2-amino-6-(hydroxymethyl)-7,8-dihydropteridin-4-ol  (intracellular)
   Genes: BP1076

9. ATP:2-amino-4-hydroxy-6-hydroxymethyl-7,8-dihydropteridine 6'-pyrophosphotransferase, EC 2.7.6.3
   H(+) + 2-Amino-4-hydroxy-6-hydroxymethyl-7,8-dihydropteridine diphosphate + AMP <=> ATP + 2-amino-6-(hydroxymethyl)-7,8-dihydropteridin-4-ol  (intracellular)
   Genes: BP0238 or MetaCyc_BP0238_MONOMER

10. 2-amino-4-hydroxy-6-(D-erythro-1,2,3-trihydroxypropyl)-7,8-dihydropteridine glycolaldehyde-lyase, EC 4.1.2.25
   7,8-dihydroneopterin <=> glycolaldehyde + 2-amino-6-(hydroxymethyl)-7,8-dihydropteridin-4-ol  (intracellular)
   Genes: BP3274 or MetaCyc_BP3274_MONOMER

11. 4-amino-4-deoxychorismate pyruvate-lyase, EC 4.1.3.38
   H(+) + pyruvate + 4-aminobenzoate <=> 4-amino-4-deoxychorismate(1-)  (intracellular)
   Genes: BP3242

12. chorismate:L-glutamine aminotransferase, EC 2.6.1.85
   chorismate(2-) + L-glutamine zwitterion <=> 4-amino-4-deoxychorismate(1-) + L-glutamate  (intracellular)
   Genes: BP3241

13. Tetrahydrofolyl-[Glu](n):L-glutamate gamma-ligase (ADP-forming), EC 6.3.2.17
   Tetrahydrofolyl-[Glu](n) + ATP + L-glutamate <=> Tetrahydrofolyl-[Glu](n) + ADP + phosphate  (intracellular)
   Genes: BP1412

14. Tetrahydrofolate:L-glutamate gamma-ligase (ADP-forming), EC 6.3.2.17
   ATP + (6S)-5,6,7,8-tetrahydrofolate + L-glutamate <=> a tetrahydrofolate-glutamate + ADP + phosphate  (intracellular)
   Genes: BP1412

15. GTP 8,9-lyase (cyclic pyranopterin monophosphate-forming), EC 4.1.99.18
   H2O + GTP <=> diphosphate(3-) + cyclic pyranopterin monophosphate hydrate  (intracellular)
   Genes: BP2706 or BP2711

16. R09395
   cyclic pyranopterin monophosphate hydrate + 2 a sulfur acceptor <=> Molybdopterin  (intracellular)
   Genes: BP2709 or BP2710

17. R04638, EC 3.6.1.-, 3.6.1.n4
   H2O + 7,8-dihydroneopterin 3'-triphosphate(4-) <=> H(+) + diphosphate(3-) + 7,8-dihydroneopterin 3'-phosphate(2-)  (intracellular)

18. R04621, EC 3.6.1.-
   phosphate + 7,8-dihydroneopterin <=> 7,8-dihydroneopterin 3'-phosphate(2-) + H2O  (intracellular)

19. 5,6,7,8-tetrahydrofolate:NADP+ oxidoreductase, EC 1.5.1.3
   2 H(+) + 2 NADPH + folate <=> 2 NADP(+) + (6S)-5,6,7,8-tetrahydrofolate  (intracellular)
   Genes: BP3155

20. 7-aminomethyl-7-carbaguanine:NADP+ oxidoreductase, EC 1.7.1.13
   3 H(+) + 7-cyano-7-deazaguanine + 2 NADPH <=> 7-ammoniomethyl-7-deazaguanine + 2 NADP(+)  (intracellular)
   Genes: BP2084

21. 7-carboxy-7-carbaguanine:ammonia ligase (ADP-forming), EC 6.3.4.20
   H(+) + H2O + 7-cyano-7-deazaguanine + ADP + phosphate <=> NH4(+) + ATP + 7-carboxy-7-deazaguanine  (intracellular)
   Genes: BP0214

22. 2-amino-4-hydroxy-6-(erythro-1,2,3-trihydroxypropyl) dihydropteridine triphosphate lyase, EC 4.2.3.12
   H(+) + triphosphate(4-) + 6-pyruvoyl-5,6,7,8-tetrahydropterin <=> H(+) + 7,8-dihydroneopterin 3'-triphosphate(4-)  (intracellular)
   Genes: BP2660

23. 7,8-dihydroneopterin 3'-triphosphate acetaldehyde-lyase (6-carboxy-5,6,7,8-tetrahydropterin and triphosphate-forming), EC 4.1.2.50
   H(+) + H2O + 7,8-dihydroneopterin 3'-triphosphate(4-) <=> 2 H(+) + 6-carboxy-5,6,7,8-tetrahydropterin + triphosphate(4-) + acetaldehyde  (intracellular)
   Genes: BP2660